AGORA2 Escherichia coli KTE216: Methionine and cysteine metabolism
Organism: Escherichia coli KTE216
30 reactions and 41 genes.

reaction | equation | compartment | EC | gene rule | PMID
HSST: homoserine O-succinyltransferase | L-homoserine + Succinyl-CoA → CoA + O-Succinyl-L-homoserine | cytosol | 2.3.1.46 | 1181762.3.4911.peg | -
SHSL1r: O-succinylhomoserine lyase reversible | L-cysteine + O-Succinyl-L-homoserine ⇌ L-cystathionine + H+ + Succinate | cytosol | 4.2.99.9 | WP_000197203.1 or A177_RS20965 | -
CYSTL: cystathionine b-lyase | L-cystathionine + H2O → L-homocysteine + Ammonium + Pyruvate | cytosol | 4.4.1.8 | 1181762.3.3849_18.peg | -
AHC: Adenosylhomocysteinase | S-Adenosyl-L-homocysteine + H2O ⇌ Adenosine + L-homocysteine | cytosol | 3.3.1.1 | A177_RS21550 | -
CYSTS: Cystathionine Beta-Synthase | L-homocysteine + L-serine → L-cystathionine + H2O | cytosol | 4.2.1.22 | 1181762.3.3158_5.peg or 1181762.3.3164_5.peg | -
METS: Methionine Synthase | 5-Methyltetrahydrofolate + L-homocysteine → H+ + L-methionine + 5,6,7,8-Tetrahydrofolate | cytosol | 2.1.1.13 | 1181762.3.4917.peg | -
METAT: Methionine Adenosyltransferase | ATP + H2O + L-methionine → S-Adenosyl-L-methionine + phosphate + Diphosphate | cytosol | 2.5.1.6 | A177_RS02160 | -
5MTHCYST: Methyltransferase | 5 Methyltetrahydropteroyltri L glutamate + S-Adenosyl-L-homocysteine + H+ ⇌ S-Adenosyl-L-methionine + Tetrahydropteroyltri L glutamate | cytosol | 2.1.1.- | WP_000153956.1 or A177_RS21610 | -
AMETCMT: S-adenosyl-L-methionine:(S)-coclaurine-N-methyltransferase | S-Adenosyl-L-methionine + (S)-Coclaurine ⇌ S-Adenosyl-L-homocysteine + H+ + (S)-N-Methylcoclaurine | cytosol | - | A177_RS09485 or WP_001286537.1 | -
AHCYSNS_r: S-adenosylhomocysteine nucleosidase reversible | S-Adenosyl-L-homocysteine + H2O ⇌ Adenine + S-Ribosyl-L-homocysteine | cytosol | 3.2.2.9 | A177_RS16535 and A177_RS16535 | -
RHCCE: S-ribosylhomocysteine cleavage enzyme | S-Ribosyl-L-homocysteine → 4,5-dihydroxy-2,3-pentanedione + L-homocysteine | cytosol | 4.4.1.21 | A177_RS03455 or WP_001130208.1 | -
MTHPTGHM: 5 methyltetrahydropteroyltriglutamate homocysteine S methyltransferase | 5 Methyltetrahydropteroyltri L glutamate + L-homocysteine → L-methionine + Tetrahydropteroyltri L glutamate | cytosol | 2.1.1.14 | 1181762.3.4706_18.peg | -
METGL: methionine g lyase | H2O + L-methionine → 2-Oxobutanoate + Methanethiol + Ammonium | cytosol | 4.4.1.11 | A177_RS07740 | -
SHSL4r: O-succinylhomoserine lyase (elimination), reversible | H2O + O-Succinyl-L-homoserine ⇌ 2-Oxobutanoate + H+ + Ammonium + Succinate | cytosol | 4.2.99.9 | A177_RS20965 or WP_000197203.1 | -
METML: L-methionine methanethiol-lyase | L-methionine ⇌ 2-Aminobut-2-enoate + Methanethiol | cytosol | - | A177_RS07740 | -
METSOXR1r: L-methionine-S-oxide reductase, reversible | L-Methionine Sulfoxide + Reduced thioredoxin ⇌ H2O + L-methionine + Oxidized thioredoxin | cytosol | 1.8.4.13, 1.8.4.14 | A177_RS18445 | -
CYSS3r: cysteine synthase (Thiosulfate) | O-Acetyl-L-serine + Reduced thioredoxin + thiosulfate(2-) ⇌ Acetate + L-cysteine + H+ + Sulfite + Oxidized thioredoxin | cytosol | 2.5.1.47 | A177_RS04500 | -
CYSDS: Cysteine Desulfhydrase | L-cysteine + H2O → Hydrogen sulfide + Ammonium + Pyruvate | cytosol | 4.4.1.1 | A177_RS01325 or WP_000763931.1 | -
CYSS: cysteine synthase | O-Acetyl-L-serine + Hydrogen sulfide → Acetate + L-cysteine + H+ | cytosol | 2.5.1.47 | 1181762.3.3158_5.peg or 1181762.3.3164_5.peg | -
CYSTA: Cysteine Transaminase | 2-Oxoglutarate + L-cysteine ⇌ L-glutamate + 3-mercaptopyruvate | cytosol | 2.6.1.1, 2.6.1.3 | WP_000612067.1 | -
UNK3: 2-keto-4-methylthiobutyrate transamination | 2-keto-4-methylthiobutyrate + L-glutamate → 2-Oxoglutarate + L-methionine | cytosol | 2.6.1.5, 2.6.1.57 | A177_RS14715 | -
HMR_6515: 3-Mercaptopyruvate:Cyanide Sulfurtransferase | 3-mercaptopyruvate + Sulfite → Pyruvate + thiosulfate(2-) | cytosol | 2.8.1.2 | A177_RS13880 or WP_000951213.1 | -
SLBSL: 3-sulfolactate bisulfite-lyase | 3-Sulfolactate ⇌ H+ + Pyruvate + Sulfite | cytosol | - | A177_RS09015 or WP_001237802.1 | -
MCLOR: 3-Mercaptolactate:NAD+ Oxidoreductase | 3-Mercaptolactate + NAD+ ⇌ H+ + 3-mercaptopyruvate + NADH | cytosol | 1.1.1.27 | A177_RS22750 | -
MCPST: 3-Mercaptopyruvate Sulfurtransferase | hydrogen cyanide + 3-mercaptopyruvate → H+ + Pyruvate + thiocyanate | cytosol | 2.8.1.2 | A177_RS13880 or WP_000951213.1 | -
METB1: O-Acetyl-L-homoserine succinate-lyase (adding cysteine) | O-Acetyl-L-homoserine + L-cysteine → Acetate + L-cystathionine + H+ | cytosol | 2.5.1.48 | 1181762.3.4842.peg | -
AMTH3A3CPT: S-adenosyl-L-methionine:S-adenosyl-L-methionine 3-amino-3-carboxypropyltransferase | 3 S-Adenosyl-L-methionine ⇌ 3 5-Methylthioadenosine + 4 H+ + Nicotianamine | cytosol | - | A177_RS04500 | -
RE3009C | Phosphoadenosine phosphosulfate + Reduced thioredoxin → 2 H+ + adenosine 3,5-bismonophosphate(4-) + Sulfite + Oxidized thioredoxin | cytosol | - | (unknown gene and A177_RS03105) or (WP_000526467.1 or WP_000213028.1 or WP_000534666.1) | -
SERATi: Serine acetyltransferase (EC 2.3.1.30) | Acetyl-CoA + L-serine → O-Acetyl-L-serine + CoA | cytosol | 2.3.1.30 | 1181762.3.4484_1.peg or 1181762.3.736_4.peg | -
r0060: L-Serine Ammonia-Lyase Ec:4.3.1.17 | L-serine → Ammonium + Pyruvate | cytosol | 4.3.1.17 | WP_000624295.1 or WP_000622122.1 or ((A177_RS00755 or A177_RS02915 or A177_RS08250) and (A177_RS08250 or A177_RS02915 or A177_RS00755)) | -